One carbon pool by folate - Rhodococcus sp. JS3073
KEGG pathway rhjs00670
Organism: Rhodococcus sp. JS3073 (Prokaryotes > Bacteria > Actinomycetota > Rhodococcus)
Derived from the reference map by orthology, which does not show that the pathway is active here.
Only part of this genome's gene assignments is listed here.
Class: Metabolism > Metabolism of cofactors and vitamins

## Methionine degradation (module M00035, partly present)
1. L-Methionine => S-Adenosyl-L-methionine. Orthophosphate + Diphosphate + S-Adenosyl-L-methionine <=> ATP + L-Methionine + H2O (R00177, EC 2.5.1.6). Catalysed by S-adenosylmethionine synthetase: metK (OYT95_00405).
2. S-Adenosyl-L-methionine => S-Adenosyl-L-homocysteine. S-Adenosyl-L-methionine + DNA cytosine <=> S-Adenosyl-L-homocysteine + 5-Methylcytosine in DNA (R04858, EC 2.1.1.37). Catalysed by DNA (cytosine-5)-methyltransferase 1: dcm (OYT95_16360).
3. S-Adenosyl-L-homocysteine => L-Homocysteine. S-Adenosyl-L-homocysteine + H2O <=> Adenosine + L-Homocysteine (R00192, EC 3.13.2.1). Catalysed by adenosylhomocysteinase: ahcY (OYT95_04895).
4. L-Serine + L-Homocysteine => L-Cystathionine. Reaction R01290.

## Further reactions
- Tetrahydrofolate <=> 5,10-Methylenetetrahydrofolate. 5,10-Methylenetetrahydrofolate + Glycine + H2O <=> Tetrahydrofolate + L-Serine (R00945, EC 2.1.2.1). Catalysed by glycine hydroxymethyltransferase: OYT95_23585, OYT95_29650.
- 5-Methyltetrahydrofolate <=> Tetrahydrofolate. 5-Methyltetrahydrofolate + L-Homocysteine <=> Tetrahydrofolate + L-Methionine (R00946, EC 2.1.1.13). Catalysed by 5-methyltetrahydrofolate--homocysteine methyltransferase: metH (OYT95_34555).
- Tetrahydrofolate <=> 5,10-Methylenetetrahydrofolate. [Protein]-S8-aminomethyldihydrolipoyllysine + Tetrahydrofolate <=> Dihydrolipoylprotein + 5,10-Methylenetetrahydrofolate + Ammonia (R04125, EC 2.1.2.10). Catalysed by glycine cleavage system T protein (aminomethyltransferase): gcvT (OYT95_23595), gcvT (OYT95_33095).
- 5,10-Methylenetetrahydrofolate <=> Dihydrofolate. dUMP + 5,10-Methylenetetrahydrofolate <=> Dihydrofolate + dTMP (R02101, EC 2.1.1.45). Catalysed by thymidylate synthase: OYT95_27440.
- 5,10-Methylenetetrahydrofolate <=> Tetrahydrofolate. 5,10-Methylenetetrahydrofolate + dUMP + NADPH + H+ <=> Tetrahydrofolate + dTMP + NADP+ (R06613, EC 2.1.1.148). Catalysed by thymidylate synthase (FAD): thyX (OYT95_03100).
- 5,10-Methylenetetrahydrofolate => 5-Methyltetrahydrofolate. 5-Methyltetrahydrofolate + NAD+ <=> 5,10-Methylenetetrahydrofolate + NADH + H+ (R07168, EC 1.5.1.54). Catalysed by methylenetetrahydrofolate reductase (NADH): metF (OYT95_33310).
- 5,10-Methenyltetrahydrofolate => Folinic acid. Folinic acid <=> 5,10-Methenyltetrahydrofolate + H2O (R02300, EC 2.1.2.10). Catalysed by glycine cleavage system T protein (aminomethyltransferase): gcvT.
- 5,10-Methenyltetrahydrofolate => Tetrahydrofolate. 5'-Phosphoribosylglycinamide + 5,10-Methenyltetrahydrofolate + H2O <=> 5'-Phosphoribosyl-N-formylglycinamide + Tetrahydrofolate (R04326, EC 2.1.2.2). Catalysed by phosphoribosylglycinamide formyltransferase 1: purN (OYT95_08730).
- 10-Formyltetrahydrofolate => Tetrahydrofolate. 10-Formyltetrahydrofolate + H2O <=> Formate + Tetrahydrofolate (R00944, EC 3.5.1.10). Catalysed by formyltetrahydrofolate deformylase: purU (OYT95_28200), purU (OYT95_29660).
- 10-Formyltetrahydrofolate <=> Tetrahydrofolate. 10-Formyltetrahydrofolate + 5'-Phosphoribosylglycinamide <=> Tetrahydrofolate + 5'-Phosphoribosyl-N-formylglycinamide (R04325, EC 2.1.2.2). Catalysed by phosphoribosylglycinamide formyltransferase 1: purN.
- 10-Formyltetrahydrofolate <=> Tetrahydrofolate. 10-Formyltetrahydrofolate + 1-(5'-Phosphoribosyl)-5-amino-4-imidazolecarboxamide <=> Tetrahydrofolate + 1-(5'-Phosphoribosyl)-5-formamido-4-imidazolecarboxamide (R04560, EC 2.1.2.3). Catalysed by phosphoribosylaminoimidazolecarboxamide formyltransferase / IMP cyclohydrolase: purH (OYT95_08725).

## Other genes on the map
- gcvP (OYT95_23600): aminomethyl-transferring glycine dehydrogenase [K00281; EC 1.4.4.2]
- gcvP (OYT95_34345): aminomethyl-transferring glycine dehydrogenase [K00281; EC 1.4.4.2]
- lpdA (OYT95_10130): dihydrolipoyl dehydrogenase [K00382; EC 1.8.1.4]
- lpdA (OYT95_21090): dihydrolipoyl dehydrogenase [K00382; EC 1.8.1.4]
- lpdA (OYT95_21445): dihydrolipoyl dehydrogenase [K00382; EC 1.8.1.4]
- lpdA (OYT95_23610): dihydrolipoyl dehydrogenase [K00382; EC 1.8.1.4]
- lpdA (OYT95_27975): dihydrolipoyl dehydrogenase [K00382; EC 1.8.1.4]
- gcvH (OYT95_23590): glycine cleavage system protein GcvH [K02437]
- OYT95_29615: glycine cleavage system H protein [K02437]
- gcvH (OYT95_34320): glycine cleavage system protein GcvH [K02437]

## Modules complete in this genome
- Glycine cleavage system (M00621)
